A KEGG organism pathway
Organism: Mycolicibacterium boenickei (Prokaryotes > Bacteria > Actinomycetota > Mycolicibacterium)
Derived from the reference map by orthology, which does not show that the pathway is active here.

## Reaction sequence 1
(1) ADP => dADP. dADP + Thioredoxin disulfide + H2O <=> Thioredoxin + ADP (R02017, EC 1.17.4.1). Catalysed by ribonucleoside-diphosphate reductase alpha chain: nrdE2 (MBOE_52500); ribonucleoside-diphosphate reductase beta chain: nrdB (MBOE_15310), nrdF2 (MBOE_52390).
(2) dADP <=> dATP. ATP + dADP <=> ADP + dATP (R01137, EC 2.7.4.6). Catalysed by nucleoside-diphosphate kinase: ndk (MBOE_33850).
(3) New starting compound: GDP => dGDP. dGDP + Thioredoxin disulfide + H2O <=> GDP + Thioredoxin (R02019, EC 1.17.4.1). Catalysed by ribonucleoside-diphosphate reductase alpha chain: nrdE2; ribonucleoside-diphosphate reductase beta chain: nrdB, nrdF2.
(4) dGDP <=> dGTP. ATP + dGDP <=> ADP + dGTP (R01857, EC 2.7.4.6). Catalysed by nucleoside-diphosphate kinase: ndk.
(5) New starting compound: CDP => dCDP. dCDP + Thioredoxin disulfide + H2O <=> Thioredoxin + CDP (R02024, EC 1.17.4.1). Catalysed by ribonucleoside-diphosphate reductase alpha chain: nrdE2; ribonucleoside-diphosphate reductase beta chain: nrdB, nrdF2.
(6) dCDP <=> dCTP. ATP + dCDP <=> ADP + dCTP (R02326, EC 2.7.4.6). Catalysed by nucleoside-diphosphate kinase: ndk.
(7) New starting compound: UDP <=> dUDP. dUDP + Thioredoxin disulfide + H2O <=> Thioredoxin + UDP (R02018, EC 1.17.4.1). Catalysed by ribonucleoside-diphosphate reductase alpha chain: nrdE2; ribonucleoside-diphosphate reductase beta chain: nrdB, nrdF2.
(8) dUDP <=> dUTP. ATP + dUDP <=> ADP + dUTP (R02331, EC 2.7.4.6). Catalysed by nucleoside-diphosphate kinase: ndk.

## Reaction sequence 2
(1) UDP <=> dUDP. Reaction R02018 (nrdE2, nrdB, nrdF2), as in step 7 of reaction sequence 1.
(2) dUDP <=> dUTP. Reaction R02331 (ndk), as in step 8 of reaction sequence 1.
(3) dUTP => dUMP. dUTP + H2O <=> dUMP + Diphosphate (R02100, EC 3.6.1.23). Catalysed by dUTP diphosphatase: dut (MBOE_48110).
(4) dUMP => dTMP. dUMP + 5,10-Methylenetetrahydrofolate <=> Dihydrofolate + dTMP (R02101, EC 2.1.1.45). Catalysed by thymidylate synthase: thyA (MBOE_49050). Alternatively: 5,10-Methylenetetrahydrofolate + dUMP + NADPH + H+ <=> Tetrahydrofolate + dTMP + NADP+ (R06613, EC 2.1.1.148). Catalysed by thymidylate synthase (FAD): thyX (MBOE_48920).
(5) dTMP => dTDP. ATP + dTMP <=> ADP + dTDP (R02094, EC 2.7.4.9). Catalysed by dTMP kinase: tmk (MBOE_55780).
(6) dTDP <=> dTTP. ATP + dTDP <=> ADP + dTTP (R02093, EC 2.7.4.6). Catalysed by nucleoside-diphosphate kinase: ndk.

## Reaction sequence 3
(1) IMP => Xanthosine 5'-phosphate. IMP + NAD+ + H2O <=> Xanthosine 5'-phosphate + NADH + H+ (R01130, EC 1.1.1.205). Catalysed by IMP dehydrogenase: MBOE_60010, guaB (MBOE_60020).
(2) Xanthosine 5'-phosphate => GMP. ATP + Xanthosine 5'-phosphate + Ammonia <=> AMP + Diphosphate + GMP (R01230, EC 6.3.5.2). Catalysed by GMP synthase (glutamine-hydrolysing): guaA (MBOE_59870). Alternatively: ATP + Xanthosine 5'-phosphate + L-Glutamine + H2O <=> AMP + Diphosphate + GMP + L-Glutamate (R01231, EC 6.3.5.2). Catalysed by GMP synthase (glutamine-hydrolysing): guaA.
(3) GMP <=> GDP. ATP + GMP <=> ADP + GDP (R00332, EC 2.7.4.8). Catalysed by guanylate kinase: gmk (MBOE_45910).
(4) GDP <=> GTP. ATP + GDP <=> ADP + GTP (R00330, EC 2.7.4.6). Catalysed by nucleoside-diphosphate kinase: ndk.

## Reaction sequence 4
(1) UMP <=> UDP. ATP + UMP <=> ADP + UDP (R00158, EC 2.7.4.22). Catalysed by uridylate kinase: pyrH (MBOE_50300).
(2) UDP <=> UTP. ATP + UDP <=> ADP + UTP (R00156, EC 2.7.4.6). Catalysed by nucleoside-diphosphate kinase: ndk.
(3) UTP => CTP. ATP + UTP + Ammonia <=> ADP + Orthophosphate + CTP (R00571, EC 6.3.4.2). Catalysed by CTP synthase: pyrG (MBOE_39520). Alternatively: ATP + UTP + L-Glutamine + H2O <=> ADP + Orthophosphate + CTP + L-Glutamate (R00573, EC 6.3.4.2). Catalysed by CTP synthase: pyrG.
(4) CTP <=> CDP. ATP + CDP <=> ADP + CTP (R00570, EC 2.7.4.6). Catalysed by nucleoside-diphosphate kinase: ndk.

## Reaction sequence 5 (genes listed for only part of it)
(1) AMP => IMP. Reaction R00181. No gene is listed for this step.
(2) IMP => Inosine. IMP + H2O <=> Inosine + Orthophosphate (R01126, EC 3.1.3.5). Catalysed by 5'-nucleotidase: MBOE_50850.
(3) From the substrate of step 1: AMP => Adenosine. AMP + H2O <=> Adenosine + Orthophosphate (R00183, EC 3.1.3.5). Catalysed by 5'-nucleotidase: MBOE_50850.
(4) Adenosine => Inosine. Adenosine + H2O <=> Inosine + Ammonia (R01560, EC 3.5.4.4). Catalysed by adenosine deaminase: add (MBOE_57090); purine-nucleoside/S-methyl-5'-thioadenosine phosphorylase / adenosine deaminase: MBOE_37080.
(5) Inosine <=> Hypoxanthine. Inosine + Orthophosphate <=> Hypoxanthine + alpha-D-Ribose 1-phosphate (R01863, EC 2.4.2.1). Catalysed by purine-nucleoside phosphorylase: punA (MBOE_56910); purine-nucleoside/S-methyl-5'-thioadenosine phosphorylase / adenosine deaminase: MBOE_37080; purine/pyrimidine-nucleoside phosphorylase: MBOE_01430.
(6) Hypoxanthine => Xanthine. Hypoxanthine + NAD+ + H2O <=> Xanthine + NADH + H+ (R01768, EC 1.17.1.4). Catalysed by xanthine dehydrogenase YagR molybdenum-binding subunit: MBOE_35620; xanthine dehydrogenase YagS FAD-binding subunit: MBOE_35600; xanthine dehydrogenase YagT iron-sulfur-binding subunit: MBOE_35610.
(7) Xanthine => Urate. Xanthine + NAD+ + H2O <=> Urate + NADH + H+ (R02103, EC 1.17.1.4). Catalysed by xanthine dehydrogenase YagR molybdenum-binding subunit: MBOE_35620; xanthine dehydrogenase YagS FAD-binding subunit: MBOE_35600; xanthine dehydrogenase YagT iron-sulfur-binding subunit: MBOE_35610.

## Reaction sequence 6
(1) IMP => N6-(1,2-Dicarboxyethyl)-AMP. GTP + IMP + L-Aspartate <=> GDP + Orthophosphate + N6-(1,2-Dicarboxyethyl)-AMP (R01135, EC 6.3.4.4). Catalysed by adenylosuccinate synthase: purA (MBOE_19030).
(2) N6-(1,2-Dicarboxyethyl)-AMP => AMP. N6-(1,2-Dicarboxyethyl)-AMP <=> Fumarate + AMP (R01083, EC 4.3.2.2). Catalysed by adenylosuccinate lyase: purB (MBOE_21120).
(3) AMP <=> ADP. ATP + AMP <=> 2 ADP (R00127, EC 2.7.4.3). Catalysed by adenylate kinase: adk (MBOE_61600).
(4) ADP <=> ATP. ATP + NDP <=> ADP + Nucleoside triphosphate (R00331, EC 2.7.4.6). Catalysed by nucleoside-diphosphate kinase: ndk.

## Reaction sequence 7 (genes listed for only part of it)
(1) GMP => Guanosine. GMP + H2O <=> Guanosine + Orthophosphate (R01227, EC 3.1.3.5). Catalysed by 5'-nucleotidase: MBOE_50850.
(2) Guanosine <=> Guanine. Guanosine + Orthophosphate <=> Guanine + alpha-D-Ribose 1-phosphate (R02147, EC 2.4.2.1). Catalysed by purine-nucleoside phosphorylase: punA; purine-nucleoside/S-methyl-5'-thioadenosine phosphorylase / adenosine deaminase: MBOE_37080; purine/pyrimidine-nucleoside phosphorylase: MBOE_01430.
(3) Guanine => Xanthine. Reaction R01676. No gene is listed for this step.
(4) Xanthine => Urate. Reaction R02103 (MBOE_35620, MBOE_35600, MBOE_35610), as in step 7 of reaction sequence 5.

## Further reactions
* Adenine <=> AMP. AMP + Diphosphate <=> Adenine + 5-Phospho-alpha-D-ribose 1-diphosphate (R00190, EC 2.4.2.7). Catalysed by adenine phosphoribosyltransferase: apt (MBOE_46910).
* Hypoxanthine => IMP. IMP + Diphosphate <=> Hypoxanthine + 5-Phospho-alpha-D-ribose 1-diphosphate (R01132, EC 2.4.2.8). Catalysed by hypoxanthine phosphoribosyltransferase: hpt (MBOE_05740).
* GMP => IMP. IMP + Ammonia + NADP+ <=> GMP + NADPH + H+ (R01134, EC 1.7.1.7). Catalysed by GMP reductase: MBOE_40560.
* dGTP => Deoxyguanosine. dGTP + H2O <=> Deoxyguanosine + Triphosphate (R01856, EC 3.1.5.1). Catalysed by dGTPase: dgt (MBOE_34910).
* dGMP => Deoxyguanosine. dGMP + H2O <=> Deoxyguanosine + Orthophosphate (R01968, EC 3.1.3.5). Catalysed by 5'-nucleotidase: MBOE_50850.
* Deoxyguanosine <=> Guanine. Deoxyguanosine + Orthophosphate <=> Guanine + 2-Deoxy-D-ribose 1-phosphate (R01969, EC 2.4.2.1). Catalysed by purine-nucleoside phosphorylase: punA.
* Guanine => GMP. GMP + Diphosphate <=> Guanine + 5-Phospho-alpha-D-ribose 1-diphosphate (R01229, EC 2.4.2.8). Catalysed by hypoxanthine phosphoribosyltransferase: hpt.
* dGMP <=> dGDP. ATP + dGMP <=> ADP + dGDP (R02090, EC 2.7.4.8). Catalysed by guanylate kinase: gmk.
* Cytosine => Uracil. Cytosine + H2O <=> Uracil + Ammonia (R00974, EC 3.5.4.1). Catalysed by cytosine/creatinine deaminase: codA (MBOE_38570); cytosine/creatinine deaminase: MBOE_33320.
* Uracil => UMP. UMP + Diphosphate <=> Uracil + 5-Phospho-alpha-D-ribose 1-diphosphate (R00966, EC 2.4.2.9). Catalysed by uracil phosphoribosyltransferase: upp_1 (MBOE_41970), upp_2 (MBOE_56990); pyrimidine operon attenuation protein / uracil phosphoribosyltransferase: pyrR (MBOE_46000).
* UMP => Uridine. UMP + H2O <=> Uridine + Orthophosphate (R00963, EC 3.1.3.5). Catalysed by 5'-nucleotidase: MBOE_50850.
* Uridine <=> Uracil. Uridine + Orthophosphate <=> Uracil + alpha-D-Ribose 1-phosphate (R01876, EC 2.4.2.2). Catalysed by purine/pyrimidine-nucleoside phosphorylase: MBOE_01430.
* CMP => Cytidine. CMP + H2O <=> Cytidine + Orthophosphate (R00511, EC 3.1.3.5). Catalysed by 5'-nucleotidase: MBOE_50850.
* CMP <=> CDP. ATP + CMP <=> ADP + CDP (R00512, EC 2.7.4.25). Catalysed by CMP/dCMP kinase: cmk (MBOE_39600).
* Cytidine => Uridine. Cytidine + H2O <=> Uridine + Ammonia (R01878, EC 3.5.4.5). Catalysed by cytidine deaminase: cdd (MBOE_57130).
* Cytidine <=> Cytosine. Cytidine + Orthophosphate <=> Cytosine + alpha-D-Ribose 1-phosphate (R02296, EC 2.4.2.2). Catalysed by purine/pyrimidine-nucleoside phosphorylase: MBOE_01430.
* dUMP => dUDP. ATP + dUMP <=> ADP + dUDP (R02098, EC 2.7.4.9). Catalysed by dTMP kinase: tmk.
* dUMP => Deoxyuridine. dUMP + H2O <=> Deoxyuridine + Orthophosphate (R02102, EC 3.1.3.5). Catalysed by 5'-nucleotidase: MBOE_50850.
* dCMP => Deoxycytidine. dCMP + H2O <=> Deoxycytidine + Orthophosphate (R01664, EC 3.1.3.5). Catalysed by 5'-nucleotidase: MBOE_50850.
* dCMP <=> dCDP. ATP + dCMP <=> ADP + dCDP (R01665, EC 2.7.4.25). Catalysed by CMP/dCMP kinase: cmk.
* Deoxycytidine => Deoxyuridine. Deoxycytidine + H2O <=> Deoxyuridine + Ammonia (R02485, EC 3.5.4.5). Catalysed by cytidine deaminase: cdd.
* dCTP => dUTP. dCTP + H2O <=> dUTP + Ammonia (R02325, EC 3.5.4.13). Catalysed by dCTP deaminase: dcd (MBOE_18000).
* dTMP => Thymidine. dTMP + H2O <=> Thymidine + Orthophosphate (R01569, EC 3.1.3.5). Catalysed by 5'-nucleotidase: MBOE_50850.
* Thymidine <=> Thymine. Thymidine + Orthophosphate <=> Thymine + 2-Deoxy-D-ribose 1-phosphate (R01570, EC 2.4.2.2, 2.4.2.4). Catalysed by thymidine phosphorylase: deoA (MBOE_57120); purine/pyrimidine-nucleoside phosphorylase: MBOE_01430.
* dTTP => dTMP. dTTP + H2O <=> dTMP + Diphosphate (R11323, EC 3.6.1.9, 3.6.1.-). Catalysed by nucleoside triphosphate diphosphatase: mazG (MBOE_25500); nucleoside triphosphate pyrophosphatase: MBOE_56220.
* Inosine => Hypoxanthine. Inosine + H2O <=> Hypoxanthine + D-Ribose (R01770, EC 3.2.2.1). Catalysed by purine nucleosidase: MBOE_59730.
* Adenosine <=> AMP. ATP + Adenosine <=> ADP + AMP (R00185, EC 2.7.1.20). Catalysed by adenosine kinase: MBOE_36590.
* Adenosine => Adenine. Adenosine + H2O <=> Adenine + D-Ribose (R01245, EC 3.2.2.1). Catalysed by purine nucleosidase: MBOE_59730.
* Adenosine <=> Adenine. Adenosine + Orthophosphate <=> Adenine + alpha-D-Ribose 1-phosphate (R01561, EC 2.4.2.1). Catalysed by purine-nucleoside phosphorylase: punA; purine-nucleoside/S-methyl-5'-thioadenosine phosphorylase / adenosine deaminase: MBOE_37080; purine/pyrimidine-nucleoside phosphorylase: MBOE_01430.
* Xanthine => Xanthosine 5'-phosphate. Xanthosine 5'-phosphate + Diphosphate <=> Xanthine + 5-Phospho-alpha-D-ribose 1-diphosphate (R02142, EC 2.4.2.8). Catalysed by hypoxanthine phosphoribosyltransferase: hpt.
* Xanthosine 5'-phosphate => Xanthosine. Xanthosine 5'-phosphate + H2O <=> Xanthosine + Orthophosphate (R02719, EC 3.1.3.5). Catalysed by 5'-nucleotidase: MBOE_50850.
* Xanthosine => Xanthine. Xanthosine + H2O <=> Xanthine + D-Ribose (R02143, EC 3.2.2.1). Catalysed by purine nucleosidase: MBOE_59730.
* Xanthosine <=> Xanthine. Xanthosine + Orthophosphate <=> Xanthine + alpha-D-Ribose 1-phosphate (R02297, EC 2.4.2.1). Catalysed by purine-nucleoside phosphorylase: punA; purine/pyrimidine-nucleoside phosphorylase: MBOE_01430.
* ATP => AMP. ATP + H2O <=> AMP + Diphosphate (R00087, EC 3.6.1.9). Catalysed by nucleoside triphosphate diphosphatase: mazG.
* GTP => GMP. GTP + H2O <=> GMP + Diphosphate (R00426, EC 3.6.1.9). Catalysed by nucleoside triphosphate diphosphatase: mazG.
* UTP => UMP. UTP + H2O <=> UMP + Diphosphate (R00662, EC 3.6.1.9, 3.6.1.-). Catalysed by nucleoside triphosphate diphosphatase: mazG; nucleoside triphosphate pyrophosphatase: MBOE_56220.
* CTP => CMP. CTP + H2O <=> CMP + Diphosphate (R00515, EC 3.6.1.9, 3.6.1.-). Catalysed by nucleoside triphosphate diphosphatase: mazG; nucleoside triphosphate pyrophosphatase: MBOE_56220.
* Guanosine => Guanine. Guanosine + H2O <=> Guanine + D-Ribose (R01677, EC 3.2.2.1). Catalysed by purine nucleosidase: MBOE_59730.
* XTP => Xanthosine 5'-phosphate. XTP + H2O <=> Xanthosine 5'-phosphate + Diphosphate (R02720, EC 3.6.1.66). Catalysed by XTP/dITP diphosphohydrolase: rdgB (MBOE_30750).
* dIDP <=> dITP. ATP + dIDP <=> ADP + dITP (R03530, EC 2.7.4.6). Catalysed by nucleoside-diphosphate kinase: ndk.
* dITP => 2'-Deoxyinosine 5'-phosphate. dITP + H2O <=> 2'-Deoxyinosine 5'-phosphate + Diphosphate (R03531, EC 3.6.1.66). Catalysed by XTP/dITP diphosphohydrolase: rdgB.
* 2'-Deoxyinosine 5'-phosphate => Deoxyinosine. 2'-Deoxyinosine 5'-phosphate + H2O <=> Deoxyinosine + Orthophosphate (R12958, EC 3.1.3.5). Catalysed by 5'-nucleotidase: MBOE_50850.
* Deoxyinosine <=> Hypoxanthine. Deoxyinosine + Orthophosphate <=> Hypoxanthine + 2-Deoxy-D-ribose 1-phosphate (R02748, EC 2.4.2.1). Catalysed by purine-nucleoside phosphorylase: punA.
* IDP <=> ITP. ATP + IDP <=> ADP + ITP (R00722, EC 2.7.4.6). Catalysed by nucleoside-diphosphate kinase: ndk.
* dAMP <=> dADP. ATP + dAMP <=> ADP + dADP (R01547, EC 2.7.4.3). Catalysed by adenylate kinase: adk.
* dAMP => Deoxyadenosine. dAMP + H2O <=> Deoxyadenosine + Orthophosphate (R02088, EC 3.1.3.5). Catalysed by 5'-nucleotidase: MBOE_50850.
* Deoxyadenosine => Deoxyinosine. Deoxyadenosine + H2O <=> Deoxyinosine + Ammonia (R02556, EC 3.5.4.4). Catalysed by adenosine deaminase: add.
* Deoxyadenosine <=> Adenine. Deoxyadenosine + Orthophosphate <=> Adenine + 2-Deoxy-D-ribose 1-phosphate (R02557, EC 2.4.2.1). Catalysed by purine-nucleoside phosphorylase: punA.

This pathway is Nucleotide metabolism - Mycolicibacterium boenickei.
KEGG pathway mbok01232
Class: Pathway map

## Modules complete in this genome
* Adenine ribonucleotide biosynthesis, IMP => ADP,ATP (M00049)
* Guanine ribonucleotide biosynthesis, IMP => GDP,GTP (M00050)
* Pyrimidine ribonucleotide biosynthesis, UMP => UDP/UTP,CDP/CTP (M00052)
* Deoxyribonucleotide biosynthesis, ADP/GDP/CDP/UDP => dATP/dGTP/dCTP/dUTP (M00053)
* Pyrimidine deoxyribonucleotide biosynthesis, UDP => dTTP (M00938)
* Adenine ribonucleotide degradation, AMP => Urate (M00958)
